AGORA2 Escherichia coli 8 0416: Drug metabolism (part 1 of 2)
Organism: Escherichia coli 8 0416
184 reactions and 5 genes.

reaction | equation | compartment | EC | gene rule | PMID
1HIBUP_S_GLCAASE: 1-hydroxy S-ibuprofen beta-glucuronidase | 1-hydroxy S-ibuprofen-glucuronide + H2O → 1-hydroxy S-ibuprofen + D-glucuronate + H+ | cytosol | - | 1005463.3.2024_56.peg or 1005463.3.2025_56.peg | -
1HMDGLUC_GLCAASE: 1-OH-midazolam-glucuronide beta-glucuronidase | 1-OH-midazolam-glucuronide + H2O → 1-OH-midazolam + D-glucuronate | cytosol | - | 1005463.3.2024_56.peg or 1005463.3.2025_56.peg | -
2HATVACIDGLUC_GLCAASE: 2-hydroxy-atorvastatin-acyl-glucuronide beta-glucuronidase | 2-hydroxy-atorvastatin-acyl-glucuronide + H2O → 2-hydroxy-atorvastatin-acid / ortho-hydroxy-atorvastatin acid + D-glucuronate + H+ | cytosol | - | 1005463.3.2024_56.peg or 1005463.3.2025_56.peg | -
2HATVLACGLUC_GLCAASE: 2-hydroxy-atorvastatin-lactone-glucuronide beta-glucuronidase | 2-hydroxy-atorvastatin-lactone-glucuronide + H2O → 2-hydroxy-atorvastatin-lactone / ortho-hydroxy-atorvastatin lactone + D-glucuronate | cytosol | - | 1005463.3.2024_56.peg or 1005463.3.2025_56.peg | -
2HIBUP_S_GLCAASE: 2-hydroxy-S-ibuprofen beta-glucuronidase | 2-hydroxy S-ibuprofen-glucuronide + H2O → 2-hydroxy-S-ibuprofen + D-glucuronate + H+ | cytosol | - | 1005463.3.2024_56.peg or 1005463.3.2025_56.peg | -
2OH_CBZ_GLC_GLCAASE: 2-Hydroxy Carbamazepine Glucuronide beta-glucuronidase | 2-Hydroxy Carbamazepine Glucuronide + H2O → 2-Hydroxycarbamazepine + D-glucuronate | cytosol | - | 1005463.3.2024_56.peg or 1005463.3.2025_56.peg | -
2OH_MTZ_GLC_GLCAASE: 2-Hydroxymetronidazole Glucuronide beta-glucuronidase | 2-Hydroxymetronidazole Glucuronide + H2O → 2-Hydroxymetronidazole + D-glucuronate | cytosol | - | 1005463.3.2024_56.peg or 1005463.3.2025_56.peg | -
3HIBUP_S_GLCAASE: 3-hydroxy S-ibuprofen beta-glucuronidase | 3-hydroxy S-ibuprofen-glucuronide + H2O → 3-hydroxy S-ibuprofen + D-glucuronate + H+ | cytosol | - | 1005463.3.2024_56.peg or 1005463.3.2025_56.peg | -
3OH_CBZ_GLC_GLCAASE: 3-Hydroxy Carbamazepine Glucuronide beta-glucuronidase | 3-Hydroxy Carbamazepine Glucuronide + H2O → 3-Hydroxycarbamazepine + D-glucuronate | cytosol | - | 1005463.3.2024_56.peg or 1005463.3.2025_56.peg | -
3OH_DLOR_GLC_GLCAASE: 3-Hydroxydesloratadine Glucuronide beta-glucuronidase | 3-Hydroxydesloratadine Glucuronide + H2O → 3-Hydroxydesloratadine + D-glucuronate | cytosol | - | 1005463.3.2024_56.peg or 1005463.3.2025_56.peg | -
3OH_MDEA_GLC_GLCAASE: 3-Hydroxy N-Desethylamiodarone Glucuronide (3-Hydroxy_MDEA_Glc) (M15) beta-glucuronidase | 3-Hydroxy N-Desethylamiodarone Glucuronide (3-Hydroxy_MDEA_Glc) (M15) + H2O → 3-Hydroxy N-Desethylamiodarone (3-Hydroxy_MDEA) (M8) + D-glucuronate | cytosol | - | 1005463.3.2024_56.peg or 1005463.3.2025_56.peg | -
3OH_MXN_GLC_GLCAASE: 3-Hydroxymorphinan O-Glucuronide beta-glucuronidase | 3-Hydroxymorphinan O-Glucuronide + H2O → 3-Hydroxymorphinan + D-glucuronate | cytosol | - | 1005463.3.2024_56.peg or 1005463.3.2025_56.peg | -
4DH_TPNO_1GLC_GLCAASE: 4-Dehydroxytempol 1-O-Glucuronide beta-glucuronidase | 4-Dehydroxytempol 1-O-Glucuronide + H2O → 4-Dehydroxytempol + D-glucuronate + H+ | cytosol | - | 1005463.3.2024_56.peg or 1005463.3.2025_56.peg | -
4HMDGLUC_GLCAASE: 4-OH-midazolam-glucuronide beta-glucuronidase | 4-OH-midazolam-glucuronide + H2O → 4-OH-midazolam + D-glucuronate | cytosol | - | 1005463.3.2024_56.peg or 1005463.3.2025_56.peg | -
4OH_DCF_GLC_GLCAASE: 4-Hydroxydiclofenac Glucuronide beta-glucuronidase | 4-Hydroxydiclofenac Glucuronide + H2O → 4-Hydroxydiclofenac + D-glucuronate + H+ | cytosol | - | 1005463.3.2024_56.peg or 1005463.3.2025_56.peg | -
4OH_KP_GLC_GLCAASE: 4-Hydroxybenzyl Ketoprofen Glucuronide beta-glucuronidase | 4-Hydroxybenzyl Ketoprofen Glucuronide + H2O → 4-Hydroxybenzyl Ketoprofen + D-glucuronate + H+ | cytosol | - | 1005463.3.2024_56.peg or 1005463.3.2025_56.peg | -
4OH_LEVOLE_GLC_GLCAASE: 4-Hydroxy Levamisole Glucuronide beta-glucuronidase | 4-Hydroxy Levamisole Glucuronide + H2O → 4-Hydroxy Levamisole (M1) + D-glucuronate | cytosol | - | 1005463.3.2024_56.peg or 1005463.3.2025_56.peg | -
4OH_METH_GLC_GLCAASE: 4-Hydroxymethamphetamine Glucuronide beta-glucuronidase | 4-Hydroxymethamphetamine Glucuronide + H2O → 4-Hydroxymethamphetamine + D-glucuronate + H+ | cytosol | - | 1005463.3.2024_56.peg or 1005463.3.2025_56.peg | -
4OH_PROPL_GLC_GLCAASE: 4-Hydroxypropranolol Glucuronide beta-glucuronidase | 4-Hydroxypropranolol Glucuronide + H2O → 4-Hydroxypropanolol + D-glucuronate | cytosol | - | 1005463.3.2024_56.peg or 1005463.3.2025_56.peg | -
4OH_TRZ_GLC_GLCAASE: 4-Hydroxy Triazolam Glucuronide beta-glucuronidase | 4-Hydroxy Triazolam Glucuronide + H2O → 4-Hydroxytriazolam + D-glucuronate | cytosol | - | 1005463.3.2024_56.peg or 1005463.3.2025_56.peg | -
4OH_VCZ_GLC_GLCAASE: 4-Hydroxyvoriconazole Glucuronide beta-glucuronidase | 4-Hydroxyvoriconazole Glucuronide + H2O → 4-Hydroxyvoriconazole + D-glucuronate + H+ | cytosol | - | 1005463.3.2024_56.peg or 1005463.3.2025_56.peg | -
5OHFVSGLU_GLCAASE: 5-hydroxy-fluvastatin-glucuronide beta-glucuronidase | 5-hydroxy-fluvastatin-glucuronide + H2O → 5-hydroxy-fluvastatin + D-glucuronate | cytosol | - | 1005463.3.2024_56.peg or 1005463.3.2025_56.peg | -
5OH_SULFP_GLC_GLCAASE: 5-Hydroxy-Sulfapyridine-O-Glucuronide beta-glucuronidase | 5-Hydroxy-Sulfapyridine-O-Glucuronide + H2O → 5-Hydroxy-Sulfapyridine + D-glucuronate + H+ | cytosol | - | 1005463.3.2024_56.peg or 1005463.3.2025_56.peg | -
6BHGLZGLC_GLCAASE: 6-beta-OH-gliclazide-glucuronide beta-glucuronidase | 6-beta-OH-gliclazide-glucuronide + H2O → 6-beta-OH-gliclazide + D-glucuronate | cytosol | - | 1005463.3.2024_56.peg or 1005463.3.2025_56.peg | -
6OHFVSGLU_GLCAASE: 6-hydroxy-fluvastatin-glucuronide beta-glucuronidase | 6-hydroxy-fluvastatin-glucuronide + H2O → 6-hydroxy-fluvastatin + D-glucuronate | cytosol | - | 1005463.3.2024_56.peg or 1005463.3.2025_56.peg | -
7BHGLZ_GLCAASE: 7-beta-OH-gliclazide beta-glucuronidase | 7-beta-OH-gliclazide-glucuronide + H2O → 7-beta-OH-gliclazide + D-glucuronate | cytosol | - | 1005463.3.2024_56.peg or 1005463.3.2025_56.peg | -
7OH_EFV_GLC_GLCAASE: 7-hydroxy-Efavirenz Glucuronide beta-glucuronidase | 7-hydroxy-Efavirenz Glucuronide + H2O → 7-hydroxy-Efavirenz + D-glucuronate + H+ | cytosol | - | 1005463.3.2024_56.peg or 1005463.3.2025_56.peg | -
814DIOH_EFV_GLC_GLCAASE: 8 14-Dihydroxyefavirenz Glucuronide beta-glucuronidase | 8,14-Dihydroxyefavirenz Glucuronide + H2O → 8,14-Dihydroxyefavirenz + D-glucuronate + H+ | cytosol | - | 1005463.3.2024_56.peg or 1005463.3.2025_56.peg | -
8OH_EFV_GLC_GLCAASE: 8-hydroxy-Efavirenz Glucuronide beta-glucuronidase | 8-hydroxy-Efavirenz Glucuronide + H2O → 8-hydroxy-Efavirenz + D-glucuronate + H+ | cytosol | - | 1005463.3.2024_56.peg or 1005463.3.2025_56.peg | -
AC5ASAc: 5-aminosalicylic acid acetylation | 5-Aminosalicylic Acid (Mesalamine) + Acetyl-CoA → N-Acetyl-5-Aminosalicylic Acid + CoA | cytosol | - | 1005463.3.1852_48.peg or 1005463.3.1853_48.peg | -
ACMPGLU_GLCAASE: Acetaminophen glucuronide beta-glucuronidase | Acetaminophen glucuronide + H2O → acetaminophen/ paracetamol + D-glucuronate | cytosol | - | 1005463.3.2024_56.peg or 1005463.3.2025_56.peg | -
ACMP_GLC_GLCAASE: Acetaminophen Glucuronide beta-glucuronidase | Acetaminophen Glucuronide + H2O → acetaminophen/ paracetamol + D-glucuronate | cytosol | - | 1005463.3.2024_56.peg or 1005463.3.2025_56.peg | -
AC_AMN_B_GLY_GLC_GLCAASE: Acetyl 4-Aminobenzoylglycine Glucuronide beta-glucuronidase | Acetyl 4-Aminobenzoylglycine Glucuronide + H2O → Acetyl 4-Aminobenzoylglycine + D-glucuronate | cytosol | - | 1005463.3.2024_56.peg or 1005463.3.2025_56.peg | -
ALKP_R788epp: Glycerone Phosphate Phosphohydrolase (Fostamatinib), periplasmatic | O2 [periplasm] + R788 (Fostamatinib) [periplasm] → CO2 [periplasm] + H+ [cytosol] + phosphate [cytosol] + R406 [periplasm] | several | - | - | -
ALPZ_4OH_GLC_GLCAASE: 4-Hydroxyalprazolam Glucuronide beta-glucuronidase | 4-Hydroxyalprazolam Glucuronide + H2O → 4-Hydroxyalprazolam + D-glucuronate | cytosol | - | 1005463.3.2024_56.peg or 1005463.3.2025_56.peg | -
ALPZ_AOH_GLC_GLCAASE: Alpha-Hydroxyalprazolam Glucuronide beta-glucuronidase | Alpha-Hydroxyalprazolam Glucuronide + H2O → Alpha-Hydroxyalprazolam + D-glucuronate | cytosol | - | 1005463.3.2024_56.peg or 1005463.3.2025_56.peg | -
AM14_GLC_GLCAASE: Desmethylalfentanil Glucuronide (AM14 Glucuronide) beta-glucuronidase | Desmethylalfentanil Glucuronide (AM14 Glucuronide) + H2O → Desmethylalfentanil (AM14) + D-glucuronate + H+ | cytosol | - | 1005463.3.2024_56.peg or 1005463.3.2025_56.peg | -
AM1CGLC_GLCAASE: AM1c-glucuronide (cyclosporine) beta-glucuronidase | AM1c-glucuronide (cyclosporine) + H2O → AM1c (cyclosporine) + D-glucuronate | cytosol | - | 1005463.3.2024_56.peg or 1005463.3.2025_56.peg | -
AM5_GLC_GLCAASE: N-(4-Hydroxyphenyl)Propanamide Glucuronide (AM5 Glucuronide) beta-glucuronidase | N-(4-Hydroxyphenyl)Propanamide Glucuronide (AM5 Glucuronide) + H2O → N-(4-Hydroxyphenyl)Propanamide (AM5) + D-glucuronate + H+ | cytosol | - | 1005463.3.2024_56.peg or 1005463.3.2025_56.peg | -
AM6_GLC_GLCAASE: Desmethylnoralfentanil Glucuronide (AM6 Glucuronide) beta-glucuronidase | Desmethylnoralfentanil Glucuronide (AM6 Glucuronide) + H2O → Desmethylnoralfentanil (AM6) + D-glucuronate + H+ | cytosol | - | 1005463.3.2024_56.peg or 1005463.3.2025_56.peg | -
AMIO_C_GLC_GLCAASE: Carboxylamiodarone Glucuronide (M19) beta-glucuronidase | Carboxylamiodarone Glucuronide (M19) + H2O → Carboxylamiodarone (M12) + D-glucuronate + H+ | cytosol | - | 1005463.3.2024_56.peg or 1005463.3.2025_56.peg | -
AMIO_GLC_GLCAASE: Amiodarone Glucuronide (M16) beta-glucuronidase | Amiodarone Glucuronide (M16) + H2O → Amiodarone + D-glucuronate + H+ | cytosol | - | 1005463.3.2024_56.peg or 1005463.3.2025_56.peg | -
AMNTD_M6_GLC_GLCAASE: Amantadine M6 Glucuronide beta-glucuronidase | Amantadine M6 Glucuronide + H2O → Oxidation Product Of M3 M6 + D-glucuronate | cytosol | - | 1005463.3.2024_56.peg or 1005463.3.2025_56.peg | -
AMN_B_GLY_GLC_GLCAASE: 4-Aminobenzoylglycine Glucuronide beta-glucuronidase | 4-Aminobenzoylglycine Glucuronide + H2O → 4-Aminobenzoylglycine + D-glucuronate | cytosol | - | 1005463.3.2024_56.peg or 1005463.3.2025_56.peg | -
ATVACYLGLUC_GLCAASE: atorvastatin-acyl-glucuronide / G2 beta-glucuronidase | atorvastatin-acyl-glucuronide / G2 → atorvastatin-lactone + D-glucuronate | cytosol | - | 1005463.3.2024_56.peg or 1005463.3.2025_56.peg | -
ATVETHGLUC_GLCAASE: atorvastatin-ether-glucuronide -G1 beta-glucuronidase | atorvastatin-ether-glucuronide -G1 + 2 H2O → atorvastatin-acid + 2 D-glucuronate | cytosol | - | 1005463.3.2024_56.peg or 1005463.3.2025_56.peg | -
ATVLACGLUC_GLCAASE: atorvastatin-lactone-ether-glucuronide / G3 beta-glucuronidase | atorvastatin-lactone-ether-glucuronide / G3 + H2O → atorvastatin-lactone + D-glucuronate | cytosol | - | 1005463.3.2024_56.peg or 1005463.3.2025_56.peg | -
BHPM_GLC_GLCAASE: Bis-(P-Hydroxy-Phenyl)-Pyridyl-2-Methane Glucuronide beta-glucuronidase | Bis-(P-Hydroxy-Phenyl)-Pyridyl-2-Methane Glucuronide + H2O → (Bis-(P-Hydroxyphenyl)-Pyridyl-2-Methane + D-glucuronate + H+ | cytosol | - | 1005463.3.2024_56.peg or 1005463.3.2025_56.peg | -
BILR_M10_GLCAASE: BILR M10 beta-glucuronidase | BILR M10 + H2O → BILR 355 + D-glucuronate + H+ | cytosol | - | 1005463.3.2024_56.peg or 1005463.3.2025_56.peg | -
BILR_M12_GLCAASE: BILR M12 beta-glucuronidase | BILR M12 + H2O → BILR M7 + D-glucuronate + H+ | cytosol | - | 1005463.3.2024_56.peg or 1005463.3.2025_56.peg | -
BILR_M15_GLCAASE: BILR M15 beta-glucuronidase | BILR M15 + H2O → BILR M14 + D-glucuronate + H+ | cytosol | - | 1005463.3.2024_56.peg or 1005463.3.2025_56.peg | -
BILR_M16_GLCAASE: BILR M16 beta-glucuronidase | BILR M16 + H2O → BILR 355 + D-glucuronate + H+ | cytosol | - | 1005463.3.2024_56.peg or 1005463.3.2025_56.peg | -
BSN_GLC_GLCAASE: Bosentan Glucuronide beta-glucuronidase | Bosentan Glucuronide + H2O → Bosentan + D-glucuronate + H+ | cytosol | - | 1005463.3.2024_56.peg or 1005463.3.2025_56.peg | -
BZ_GLC_GLCAASE: Benzoic Acid Glucuronide beta-glucuronidase | Benzoic Acid Glucuronide + H2O → benzoate + D-glucuronate + H+ | cytosol | - | 1005463.3.2024_56.peg or 1005463.3.2025_56.peg | -
CAP_NRepp: Chloramphenicol Microbiota nitroreduction, periplasmatic | Chloramphenicol [periplasm] + H+ [cytosol] + NADPH [cytosol] ⇌ H2O [cytosol] + NADP+ [cytosol] + Nitrosochloramphenicol [periplasm] | several | - | - | -
CARIBUP_S_GLCAASE: S-carboxy ibuprofen beta-glucuronidase | S-carboxy ibuprofen glucuronide + H2O → S-carboxy ibuprofen + D-glucuronate + H+ | cytosol | - | 1005463.3.2024_56.peg or 1005463.3.2025_56.peg | -
CBZ_GLC_GLCAASE: Carbamazepine Glucuronide beta-glucuronidase | Carbamazepine Glucuronide + H2O → Carbamazepine + D-glucuronate | cytosol | - | 1005463.3.2024_56.peg or 1005463.3.2025_56.peg | -
CCOuqpp: Cytochrome Cbb3 oxidase (Ubiquinol), periplasmatic | 4 H+ [cytosol] + 0.5 O2 [cytosol] + Ubiquinol-8 [cytosol] → H2O [cytosol] + 4 H+ [periplasm] + Ubiquinone-8 [cytosol] | several | - | - | -
CD6168_GLC_GLCAASE: CD6168 Glucuronide beta-glucuronidase | CD6168 Glucuronide + H2O → CD6168 + D-glucuronate + 2 H+ | cytosol | - | 1005463.3.2024_56.peg or 1005463.3.2025_56.peg | -
CHLPHNCL_GLC_GLCAASE: Chloramphenicol 3-Glucuronide beta-glucuronidase | Chloramphenicol 3-Glucuronide + H2O → Chloramphenicol + D-glucuronate | cytosol | - | 1005463.3.2024_56.peg or 1005463.3.2025_56.peg | -
CLCXB_C_GLC_GLCAASE: Carboxycelecoxib Glucuronide beta-glucuronidase | Carboxycelecoxib Glucuronide + H2O → Carboxycelecoxib + D-glucuronate + H+ | cytosol | - | 1005463.3.2024_56.peg or 1005463.3.2025_56.peg | -
CLCXB_GLC_GLCAASE: Celecoxib Glucuronide beta-glucuronidase | Celecoxib Glucuronide + H2O → Celecoxib + D-glucuronate | cytosol | - | 1005463.3.2024_56.peg or 1005463.3.2025_56.peg | -
CLOBI_GLC_GLCAASE: Clopidogrel Acyl-Beta-D-Glucuronide beta-glucuronidase | Clopidogrel Acyl-Beta-D-Glucuronide + H2O → Clopidogrel Carboxylic Acid + D-glucuronate | cytosol | - | 1005463.3.2024_56.peg or 1005463.3.2025_56.peg | -
CVM1GLUC_GLCAASE: cerivastatin-M1-glucuronide beta-glucuronidase | cerivastatin-M1-glucuronide + H2O → cerivastatin-M1 + D-glucuronate | cytosol | - | 1005463.3.2024_56.peg or 1005463.3.2025_56.peg | -
CVM23GLUC_GLCAASE: cerivastatin-M23-glucuronide beta-glucuronidase | cerivastatin-M23-glucuronide + H2O → cerivastatin-M23 + D-glucuronate | cytosol | - | 1005463.3.2024_56.peg or 1005463.3.2025_56.peg | -
CZP_NRepp: Clonazepam Microbiota nitroreduction, periplasmatic | Clonazepam [periplasm] + 3 H+ [cytosol] + 3 NADPH [cytosol] ⇌ 7-Aminoclonazepam [periplasm] + 2 H2O [cytosol] + 3 NADP+ [cytosol] | several | - | - | -
DAA_GLC_GLCAASE: Deaminated Amiodarone Glucuronide (M14) beta-glucuronidase | Deaminated Amiodarone Glucuronide (M14) + H2O → Deaminated Amiodarone (M5) + D-glucuronate | cytosol | - | 1005463.3.2024_56.peg or 1005463.3.2025_56.peg | -
DCF_GLC_GLCAASE: Diclofenac Acyl Glucuronide beta-glucuronidase | Diclofenac Acyl Glucuronide + H2O → Diclofenac + D-glucuronate + H+ | cytosol | - | 1005463.3.2024_56.peg or 1005463.3.2025_56.peg | -
DDEA_GLC_GLCAASE: Di-N-Desethylamiodarone Glucuronide Conjugate (DDEA_Glc) beta-glucuronidase | Di-N-Desethylamiodarone Glucuronide Conjugate (DDEA_Glc) + H2O → Di-N-Desethylamiodarone (DDEA) + D-glucuronate | cytosol | - | 1005463.3.2024_56.peg or 1005463.3.2025_56.peg | -
DES_ASTZL_GLC_GLCAASE: Desmethylastemozole Glucuronide beta-glucuronidase | Desmethylastemozole Glucuronide + H2O → Desmethylastemizole + D-glucuronate | cytosol | - | 1005463.3.2024_56.peg or 1005463.3.2025_56.peg | -
DIGOXIN_GLC_GLCAASE: Digoxin 16-Glucuronide beta-glucuronidase | Digoxin 16-Glucuronide + H2O → Digoxin + D-glucuronate + H+ | cytosol | - | 1005463.3.2024_56.peg or 1005463.3.2025_56.peg | -
DLB_GLC_GLCAASE: Deleobuvir Glucuronide beta-glucuronidase | Deleobuvir Glucuronide + H2O → Deleobuvir + D-glucuronate + 2 H+ | cytosol | - | 1005463.3.2024_56.peg or 1005463.3.2025_56.peg | -
DNPZ_M11_GLCAASE: Donepezil Metabolite M11 beta-glucuronidase | Donepezil Metabolite M11 + H2O → 6-O-Desmethyldonepezil + D-glucuronate | cytosol | - | 1005463.3.2024_56.peg or 1005463.3.2025_56.peg | -
DNPZ_M12_GLCAASE: Donepezil Metabolite M12 beta-glucuronidase | Donepezil Metabolite M12 + H2O → 5-O-Desmethyl Donepezil + D-glucuronate | cytosol | - | 1005463.3.2024_56.peg or 1005463.3.2025_56.peg | -
DNPZ_M13_GLCAASE: Donepezil Metabolite M13 beta-glucuronidase | Donepezil Metabolite M13 + H2O → Donepezil Metabolite M9 + D-glucuronate | cytosol | - | 1005463.3.2024_56.peg or 1005463.3.2025_56.peg | -
DNPZ_M14_GLCAASE: Donepezil Metabolite M14 beta-glucuronidase | Donepezil Metabolite M14 + H2O → Donepezil Metabolite M9 + D-glucuronate | cytosol | - | 1005463.3.2024_56.peg or 1005463.3.2025_56.peg | -
DOH_ETR_GLC_GLCAASE: Etravarine Dihydroxylated Glucuronide beta-glucuronidase | Etravarine Dihydroxylated Glucuronide + H2O → Etravarine Dihydroxylated (M4, M5, M6) + D-glucuronate + H+ | cytosol | - | 1005463.3.2024_56.peg or 1005463.3.2025_56.peg | -
DOH_VCZ_GLC_GLCAASE: Dihydroxyvoriconazole Glucuronide beta-glucuronidase | Dihydroxyvoriconazole Glucuronide + H2O → Dihydroxyvoriconazole + D-glucuronate + H+ | cytosol | - | 1005463.3.2024_56.peg or 1005463.3.2025_56.peg | -
DXO_GLC_GLCAASE: Dextrorphan O-Glucuronide beta-glucuronidase | Dextrorphan O-Glucuronide + H2O → Dextrorphan + D-glucuronate + H+ | cytosol | - | 1005463.3.2024_56.peg or 1005463.3.2025_56.peg | -
EFV_GLC_GLCAASE: Efavirenz Glucuronide beta-glucuronidase | Efavirenz Glucuronide + H2O → Efavirenz + D-glucuronate + H+ | cytosol | - | 1005463.3.2024_56.peg or 1005463.3.2025_56.peg | -
ELTR_GLC_GLCAASE: Eltrombopag Glucuronide (M2) beta-glucuronidase | Eltrombopag Glucuronide (M2) + H2O → Eltrombopag + D-glucuronate + H+ | cytosol | - | 1005463.3.2024_56.peg or 1005463.3.2025_56.peg | -
ELTR_M4_GLCAASE: Eltrombopag M4 (Glucuronide Conjugate) beta-glucuronidase | Eltrombopag M4 (Glucuronide Conjugate) + H2O → D-glucuronate + H+ + Sb_Y (Intermediate Of M4) | cytosol | - | 1005463.3.2024_56.peg or 1005463.3.2025_56.peg | -
ESTRADIOLGLC_GLCAASE: Estradiol-17-glucuronide beta-glucuronidase | 17beta-estradiol 3-glucosiduronic acid + H2O → Estradiol c + D-glucuronate + H+ | cytosol | - | 1005463.3.2024_56.peg or 1005463.3.2025_56.peg | -
ESTRIOLGLC_GLCAASE: Estriol-16-glucuronide beta-glucuronidase | 16-Glucuronide-estriol + H2O → Estriol c + D-glucuronate + H+ | cytosol | - | 1005463.3.2024_56.peg or 1005463.3.2025_56.peg | -
ESTRONEGLC_GLCAASE: Estrone-3-glucuronide beta-glucuronidase | estrone 3-glucosiduronic acid + H2O → Estrone cytosol + D-glucuronate + H+ | cytosol | - | 1005463.3.2024_56.peg or 1005463.3.2025_56.peg | -
EZTMB_GLC_GLCAASE: Ezetimibe Glucuronide beta-glucuronidase | Ezetimibe Glucuronide + H2O → Ezetimibe + D-glucuronate | cytosol | - | 1005463.3.2024_56.peg or 1005463.3.2025_56.peg | -
FCSND: Cytosine Deaminase (5-Fluorocytosine) | 5-Fluorocytosine + H2O + H+ → 5-Fluorouracil + Ammonium | cytosol | - | 1005463.3.373.peg | -
FCSNDepp: Cytosine Deaminase (5-Fluorocytosine), periplasmatic | 5-Fluorocytosine + H2O + H+ → 5-Fluorouracil + Ammonium | periplasm | - | - | -
FVSGLUC_GLCAASE: fluvstatin-glucuronide beta-glucuronidase | fluvstatin-glucuronide + H2O → fluvastatin + D-glucuronate | cytosol | - | 1005463.3.2024_56.peg or 1005463.3.2025_56.peg | -
FVSTETGLU_GLCAASE: des-isopropyl-dihydro-fluvastatin-tetranor-glucuronide beta-glucuronidase | des-isopropyl-dihydro-fluvastatin-tetranor-glucuronide + H2O → des-isopropyl-dihydro-fluvastatin-tetranor + D-glucuronate | cytosol | - | 1005463.3.2024_56.peg or 1005463.3.2025_56.peg | -
GLTMN_GLC_GLCAASE: Galantamine Glucuronide beta-glucuronidase | Galantamine Glucuronide + H2O → D-glucuronate + Galantamine | cytosol | - | 1005463.3.2024_56.peg or 1005463.3.2025_56.peg | -
GMFL_GLC_GLCAASE: Gemfibrozil 1-O-Beta-Glucuronide beta-glucuronidase | Gemfibrozil 1-O-Beta-Glucuronide + H2O → D-glucuronate + Gemfibrozil + H+ | cytosol | - | 1005463.3.2024_56.peg or 1005463.3.2025_56.peg | -
GMFL_MIII_GLC_GLCAASE: M3 Glucuronide beta-glucuronidase | M3 Glucuronide + H2O → D-glucuronate + Gemfibrozil M3 (Benzoic Acid Metabolite) + H+ | cytosol | - | 1005463.3.2024_56.peg or 1005463.3.2025_56.peg | -